Bacteroides_12 (cgj-tang/MAMBO_MCMC_run): Valine, leucine and isoleucine biosynthesis
Organism: an organism or community that the file does not name
9 reactions and 7 genes.
The model file names no subsystems; reactions are grouped by the subsystem or pathway that their identifiers have in BiGG, VMH, KEGG or MetaCyc, so a group may be only a fragment of its pathway.

1. 3-Carboxy-3-hydroxy-4-methylpentanoate 3-methyl-2-oxobutanoate-lyase (rxn00902_c0), EC 2.3.3.13, 4.1.3.12
   H2O + Acetyl-CoA + 3-Methyl-2-oxobutanoate => CoA + H+ + 2-Isopropylmalate  (cytosol_0)
   Genes: kb|g.244851.CDS.2577

2. 2-Isopropylmalate hydro-lyase (rxn02789_c0), EC 4.2.1.33
   2-Isopropylmalate <=> H2O + 2-Isopropylmaleate  (cytosol_0)
   Genes: (kb|g.244851.CDS.2833) or (kb|g.244851.CDS.2463)

3. 3-Isopropylmalate hydro-lyase (rxn02811_c0), EC 4.2.1.33
   3-Isopropylmalate <=> H2O + 2-Isopropylmaleate  (cytosol_0)
   Genes: (kb|g.244851.CDS.2463) and (kb|g.244851.CDS.2833)

4. 2 3 Dihydroxy 3 methylpentanoate hydro lyase (rxn03437_c0), EC 4.2.1.9
   2,3-Dihydroxy-3-methylvalerate => H2O + 3MOP  (cytosol_0)
   Genes: kb|g.244851.CDS.2556

5. 3-Isopropylmalate:NAD+ oxidoreductase (rxn03062_c0), EC 1.1.1.85
   NAD + 3-Isopropylmalate <=> NADH + H+ + 2-isopropyl-3-oxosuccinate  (cytosol_0)
   Genes: kb|g.244851.CDS.2220

6. 2-Oxo-4-methyl-3-carboxypentanoate decarboxylation (rxn01208_c0)
   H+ + 2-isopropyl-3-oxosuccinate => CO2 + 4MOP  (cytosol_0)
   Genes: unknown gene

7. 2 3 Dihydroxy 3 methylpentanoate NADP oxidoreductase (rxn03435_c0), EC 1.1.1.86
   NADP + 2,3-Dihydroxy-3-methylvalerate <=> NADPH + H+ + (R)-3-Hydroxy-3-methyl-2-oxopentanoate  (cytosol_0)
   Genes: (kb|g.244851.CDS.2449) or (kb|g.244851.CDS.2320)

8. (S)-2-Aceto-2-hydroxybutanoate:NADP+ oxidoreductase (isomerizing) (rxn03436_c0), EC 1.1.1.86, 5.4.99.3
   2-Aceto-2-hydroxybutanoate <=> (R)-3-Hydroxy-3-methyl-2-oxopentanoate  (cytosol_0)
   Genes: (kb|g.244851.CDS.2449) or (kb|g.244851.CDS.2320)

9. 2 3 Dihydroxy 3 methylbutanoate NADP oxidoreductase (rxn03068_c0), EC 1.1.1.86
   NADP + 2,3-Dihydroxy-isovalerate <=> NADPH + H+ + 2-Oxo-3-hydroxyisovalerate  (cytosol_0)
   Genes: (kb|g.244851.CDS.2449) or (kb|g.244851.CDS.2320)